iSFxv_1172 (pascalaldo/bigg_models_data): Glycerophospholipid Metabolism (part 2 of 2)
Organism: an organism or community that the file does not name
245 reactions and 23 genes.

reaction | equation | compartment | EC | gene rule | PMID
2-acyl-glycerophospho-glycerol acyltransferase (n-C18:1) | octadecenoate (n-C18:1) + 2-Acyl-sn-glycero-3-phosphoglycerol (n-C18:1) + ATP → Phosphatidylglycerol (dioctadec-11-enoyl, n-C18:1) + Diphosphate + AMP | cytosol | - | SFxv_3121 | -
Glycerophosphodiester phosphodiesterase (Glycerophosphocholine) | H2O + sn-Glycero-3-phosphocholine → H+ + Glycerol 3-phosphate + Choline | cytosol | 3.1.4.2, 3.1.4.46 | SFxv_3783 | -
Glycerophosphodiester phosphodiesterase (Glycerophosphocholine) | sn-Glycero-3-phosphocholine + H2O → Glycerol 3-phosphate + H+ + Choline | periplasm | 3.1.4.2, 3.1.4.46 | SFxv_2562 | -
Glycerophosphodiester phosphodiesterase (Glycerophosphoserine) | H2O + Glycerophosphoserine → H+ + Glycerol 3-phosphate + L-Serine | cytosol | 3.1.4.46 | SFxv_3783 | -
Glycerophosphodiester phosphodiesterase (Glycerophosphoserine) | H2O + Glycerophosphoserine → L-Serine + Glycerol 3-phosphate + H+ | periplasm | 3.1.4.46 | SFxv_2562 | -
Glycerophosphodiester phosphodiesterase (Glycerophosphoinositol) | H2O + sn-Glycero-3-phospho-1-inositol → H+ + Glycerol 3-phosphate + myo-Inositol | cytosol | 3.1.4.44 | SFxv_3783 | -
Glycerophosphodiester phosphodiesterase (Glycerophosphoinositol) | sn-Glycero-3-phospho-1-inositol + H2O → myo-Inositol + Glycerol 3-phosphate + H+ | periplasm | 3.1.4.44 | SFxv_2562 | -
Lysophospholipase L2 (2-acylglycerophosphotidate, n-C12:0) | H2O + 2-dodecanoyl-sn-glycerol 3-phosphate → 2 H+ + Glycerol 3-phosphate + Dodecanoate (n-C12:0) | cytosol | 3.1.1.5 | SFxv_4254 | -
Lysophospholipase L2 (2-acylglycerophosphotidate, n-C14:0) | H2O + 2-tetradecanoyl-sn-glycerol 3-phosphate → 2 H+ + Glycerol 3-phosphate + tetradecanoate (n-C14:0) | cytosol | 3.1.1.5 | SFxv_4254 | -
Lysophospholipase L2 (2-acylglycerophosphotidate, n-C14:1) | H2O + 2-tetradec-7-enoyl-sn-glycerol 3-phosphate → 2 H+ + Glycerol 3-phosphate + tetradecenoate (n-C14:1) | cytosol | 3.1.1.5 | SFxv_4254 | -
Lysophospholipase L2 (2-acylglycerophosphotidate, n-C16:0) | H2O + 2-hexadecanoyl-sn-glycerol 3-phosphate → 2 H+ + Glycerol 3-phosphate + Hexadecanoate (n-C16:0) | cytosol | 3.1.1.5 | SFxv_4254 | -
Lysophospholipase L2 (2-acylglycerophosphotidate, n-C16:1) | H2O + 2-hexadec-9-enoyl-sn-glycerol 3-phosphate → 2 H+ + Glycerol 3-phosphate + Hexadecenoate (n-C16:1) | cytosol | - | SFxv_4254 | -
Lysophospholipase L2 (2-acylglycerophosphotidate, n-C18:0) | H2O + 2-octadecanoyl-sn-glycerol 3-phosphate → octadecanoate (n-C18:0) + 2 H+ + Glycerol 3-phosphate | cytosol | 3.1.1.5 | SFxv_4254 | -
Lysophospholipase L2 (2-acylglycerophosphotidate, n-C18:1) | H2O + 2-octadec-11-enoyl-sn-glycerol 3-phosphate → octadecenoate (n-C18:1) + 2 H+ + Glycerol 3-phosphate | cytosol | - | SFxv_4254 | -
Lysophospholipase L2 (2-acylglycerophosphoethanolamine, n-C12:0) | H2O + 2-Acyl-sn-glycero-3-phosphoethanolamine (n-C12:0) → H+ + Dodecanoate (n-C12:0) + sn-Glycero-3-phosphoethanolamine | cytosol | - | SFxv_4254 | -
Lysophospholipase L2 (2-acylglycerophosphoethanolamine, n-C14:0) | H2O + 2-Acyl-sn-glycero-3-phosphoethanolamine (n-C14:0) → H+ + sn-Glycero-3-phosphoethanolamine + tetradecanoate (n-C14:0) | cytosol | - | SFxv_4254 | -
Lysophospholipase L2 (2-acylglycerophosphoethanolamine, n-C14:1) | H2O + 2-Acyl-sn-glycero-3-phosphoethanolamine (n-C14:1) → H+ + tetradecenoate (n-C14:1) + sn-Glycero-3-phosphoethanolamine | cytosol | - | SFxv_4254 | -
Lysophospholipase L2 (2-acylglycerophosphoethanolamine, n-C16:0) | H2O + 2-Acyl-sn-glycero-3-phosphoethanolamine (n-C16:0) → H+ + Hexadecanoate (n-C16:0) + sn-Glycero-3-phosphoethanolamine | cytosol | 3.1.1.5 | SFxv_4254 | -
Lysophospholipase L2 (2-acylglycerophosphoethanolamine, n-C16:1) | H2O + 2-Acyl-sn-glycero-3-phosphoethanolamine (n-C16:1) → H+ + Hexadecenoate (n-C16:1) + sn-Glycero-3-phosphoethanolamine | cytosol | - | SFxv_4254 | -
Lysophospholipase L2 (2-acylglycerophosphoethanolamine, n-C18:0) | H2O + 2-Acyl-sn-glycero-3-phosphoethanolamine (n-C18:0) → octadecanoate (n-C18:0) + H+ + sn-Glycero-3-phosphoethanolamine | cytosol | 3.1.1.5 | SFxv_4254 | -
Lysophospholipase L2 (2-acylglycerophosphoethanolamine, n-C18:1) | H2O + 2-Acyl-sn-glycero-3-phosphoethanolamine (n-C18:1) → octadecenoate (n-C18:1) + sn-Glycero-3-phosphoethanolamine + H+ | cytosol | - | SFxv_4254 | -
Lysophospholipase L2 (2-acylglycerophosphoglycerol, n-C12:0) | H2O + 2-Acyl-sn-glycero-3-phosphoglycerol (n-C12:0) → Glycerophosphoglycerol + H+ + Dodecanoate (n-C12:0) | cytosol | - | SFxv_4254 | -
Lysophospholipase L2 (2-acylglycerophosphoglycerol, n-C14:0) | H2O + 2-Acyl-sn-glycero-3-phosphoglycerol (n-C14:0) → Glycerophosphoglycerol + H+ + tetradecanoate (n-C14:0) | cytosol | - | SFxv_4254 | -
Lysophospholipase L2 (2-acylglycerophosphoglycerol, n-C14:1) | H2O + 2-Acyl-sn-glycero-3-phosphoglycerol (n-C14:1) → Glycerophosphoglycerol + H+ + tetradecenoate (n-C14:1) | cytosol | - | SFxv_4254 | -
Lysophospholipase L2 (2-acylglycerophosphoglycerol, n-C16:0) | H2O + 2-Acyl-sn-glycero-3-phosphoglycerol (n-C16:0) → Glycerophosphoglycerol + H+ + Hexadecanoate (n-C16:0) | cytosol | - | SFxv_4254 | -
Lysophospholipase L2 (2-acylglycerophosphoglycerol, n-C16:1) | H2O + 2-Acyl-sn-glycero-3-phosphoglycerol (n-C16:1) → Glycerophosphoglycerol + H+ + Hexadecenoate (n-C16:1) | cytosol | - | SFxv_4254 | -
Lysophospholipase L2 (2-acylglycerophosphoglycerol, n-C18:0) | H2O + 2-Acyl-sn-glycero-3-phosphoglycerol (n-C18:0) → Glycerophosphoglycerol + octadecanoate (n-C18:0) + H+ | cytosol | - | SFxv_4254 | -
Lysophospholipase L2 (2-acylglycerophosphoglycerol, n-C18:1) | H2O + 2-Acyl-sn-glycero-3-phosphoglycerol (n-C18:1) → octadecenoate (n-C18:1) + H+ + Glycerophosphoglycerol | cytosol | - | SFxv_4254 | -
phosphatidylglycerol phosphate phosphatase (periplasm, n-C14:0) | Phosphatidylglycerophosphate (didodecanoyl, n-C12:0) + H2O → Phosphate + Phosphatidylglycerol (didodecanoyl, n-C12:0) | periplasm | 3.1.3.27 | SFxv_0395 or SFxv_1453 | -
cardiolipin synthase (periplasmic, n-C12:0) | 2 Phosphatidylglycerol (didodecanoyl, n-C12:0) ⇌ cardiolipin (tetradodecanoyl, n-C12:0) + Glycerol | periplasm | - | SFxv_0805 or SFxv_1423 | -
cardiolipin hydrolase (periplasm, n-C12:0) | cardiolipin (tetradodecanoyl, n-C12:0) + H2O → 1,2-didodecanoyl-sn-glycerol 3-phosphate + Phosphatidylglycerol (didodecanoyl, n-C12:0) + H+ | periplasm | - | - | -
Phosphatidate phosphatase (periplasmic, n-C12:0) | 1,2-didodecanoyl-sn-glycerol 3-phosphate + H2O → Phosphate + 1,2-Diacyl-sn-glycerol (didodecanoyl, n-C12:0) | periplasm | - | SFxv_1453 | -
Phospholipase A1 (phosphatidate, n-C12:0) (periplasm) | 1,2-didodecanoyl-sn-glycerol 3-phosphate + H2O → 2-dodecanoyl-sn-glycerol 3-phosphate + Dodecanoate (n-C12:0) | periplasm | 3.1.1.32 | SFxv_4250 | -
Phospholipase A2 (phosphatidate, n-C12:0) (periplasm) | 1,2-didodecanoyl-sn-glycerol 3-phosphate + H2O → Dodecanoate (n-C12:0) + 1-dodecanoyl-sn-glycerol 3-phosphate + H+ | periplasm | 3.1.1.4 | SFxv_4250 | -
Lysophospholipase L1 (2-acylglycerophosphotidate, n-C12:0) (periplasm) | H2O + 1-dodecanoyl-sn-glycerol 3-phosphate → Glycerol 3-phosphate + Dodecanoate (n-C12:0) + H+ | periplasm | 3.1.1.5 | SFxv_0485 | -
Phospholipase A1 (phosphatidylglycerol, n-C12:0) (periplasm) | Phosphatidylglycerol (didodecanoyl, n-C12:0) + H2O → 2-Acyl-sn-glycero-3-phosphoglycerol (n-C12:0) + Dodecanoate (n-C12:0) + H+ | periplasm | - | SFxv_4250 | -
Phospholipase A2 (phosphatidylglycerol, n-C12:0) (periplasm) | Phosphatidylglycerol (didodecanoyl, n-C12:0) + H2O → 1-Acyl-sn-glycero-3-phosphoglycerol (n-C12:0) + Dodecanoate (n-C12:0) + H+ | periplasm | - | SFxv_4250 | -
Lysophospholipase L1 (2-acylglycerophosphoglycerol, n-C12:0) (periplasm) | H2O + 1-Acyl-sn-glycero-3-phosphoglycerol (n-C12:0) → Glycerophosphoglycerol + Dodecanoate (n-C12:0) + H+ | periplasm | - | SFxv_0485 | -
Glycerophosphodiester phosphodiesterase (Glycerophosphoglycerol) | H2O + Glycerophosphoglycerol → Glycerol 3-phosphate + Glycerol + H+ | periplasm | 3.1.4.46 | SFxv_2562 | -
cardiolipin synthase (periplasmic, n-C14:0) | 2 Phosphatidylglycerol (ditetradecanoyl, n-C14:0) ⇌ Glycerol + cardiolipin (tetratetradecanoyl, n-C14:0) | periplasm | - | SFxv_1423 or SFxv_0805 | -
cardiolipin hydrolase (periplasm, n-C14:0) | H2O + cardiolipin (tetratetradecanoyl, n-C14:0) → Phosphatidylglycerol (ditetradecanoyl, n-C14:0) + H+ + 1,2-ditetradecanoyl-sn-glycerol 3-phosphate | periplasm | - | - | -
Phosphatidate phosphatase (periplasmic, n-C14:0) | H2O + 1,2-ditetradecanoyl-sn-glycerol 3-phosphate → 1,2-Diacyl-sn-glycerol (ditetradecanoyl, n-C14:0) + Phosphate | periplasm | - | SFxv_1453 | -
Phospholipase A1 (phosphatidate, n-C14:0) (periplasm) | H2O + 1,2-ditetradecanoyl-sn-glycerol 3-phosphate → 2-tetradecanoyl-sn-glycerol 3-phosphate + tetradecanoate (n-C14:0) | periplasm | 3.1.1.32 | SFxv_4250 | -
Phospholipase A2 (phosphatidate, n-C14:0) (periplasm) | H2O + 1,2-ditetradecanoyl-sn-glycerol 3-phosphate → H+ + tetradecanoate (n-C14:0) + 1-tetradecanoyl-sn-glycerol 3-phosphate | periplasm | 3.1.1.4 | SFxv_4250 | -
Lysophospholipase L1 (2-acylglycerophosphotidate, n-C14:0) (periplasm) | 1-tetradecanoyl-sn-glycerol 3-phosphate + H2O → Glycerol 3-phosphate + H+ + tetradecanoate (n-C14:0) | periplasm | 3.1.1.5 | SFxv_0485 | -
Phospholipase A1 (phosphatidylglycerol, n-C14:0) (periplasm) | H2O + Phosphatidylglycerol (ditetradecanoyl, n-C14:0) → 2-Acyl-sn-glycero-3-phosphoglycerol (n-C14:0) + H+ + tetradecanoate (n-C14:0) | periplasm | - | SFxv_4250 | -
Phospholipase A2 (phosphatidylglycerol, n-C14:0) (periplasm) | H2O + Phosphatidylglycerol (ditetradecanoyl, n-C14:0) → 1-Acyl-sn-glycero-3-phosphoglycerol (n-C14:0) + H+ + tetradecanoate (n-C14:0) | periplasm | - | SFxv_4250 | -
Lysophospholipase L1 (2-acylglycerophosphoglycerol, n-C14:0) (periplasm) | 1-Acyl-sn-glycero-3-phosphoglycerol (n-C14:0) + H2O → Glycerophosphoglycerol + H+ + tetradecanoate (n-C14:0) | periplasm | - | SFxv_0485 | -
cardiolipin synthase (periplasmic, n-C14:1) | 2 Phosphatidylglycerol (ditetradec-7-enoyl, n-C14:1) ⇌ cardiolipin (tetratetradec-7-enoyl, n-C14:1) + Glycerol | periplasm | - | SFxv_0805 or SFxv_1423 | -
cardiolipin hydrolase (periplasm, n-C14:1) | H2O + cardiolipin (tetratetradec-7-enoyl, n-C14:1) → Phosphatidylglycerol (ditetradec-7-enoyl, n-C14:1) + 1,2-ditetradec-7-enoyl-sn-glycerol 3-phosphate + H+ | periplasm | - | - | -
Phosphatidate phosphatase (periplasmic, n-C14:1) | H2O + 1,2-ditetradec-7-enoyl-sn-glycerol 3-phosphate → Phosphate + 1,2-Diacyl-sn-glycerol (ditetradec-7-enoyl, n-C14:1) | periplasm | - | SFxv_1453 | -
Phospholipase A1 (phosphatidate, n-C14:1) (periplasm) | H2O + 1,2-ditetradec-7-enoyl-sn-glycerol 3-phosphate → 2-tetradec-7-enoyl-sn-glycerol 3-phosphate + tetradecenoate (n-C14:1) | periplasm | 3.1.1.32 | SFxv_4250 | -
Phospholipase A2 (phosphatidate, n-C14:1) (periplasm) | H2O + 1,2-ditetradec-7-enoyl-sn-glycerol 3-phosphate → 1-tetradec-7-enoyl-sn-glycerol 3-phosphate + tetradecenoate (n-C14:1) + H+ | periplasm | 3.1.1.4 | SFxv_4250 | -
Lysophospholipase L1 (2-acylglycerophosphotidate, n-C14:1) (periplasm) | 1-tetradec-7-enoyl-sn-glycerol 3-phosphate + H2O → Glycerol 3-phosphate + tetradecenoate (n-C14:1) + H+ | periplasm | 3.1.1.5 | SFxv_0485 | -
Phospholipase A1 (phosphatidylglycerol, n-C14:1) (periplasm) | Phosphatidylglycerol (ditetradec-7-enoyl, n-C14:1) + H2O → tetradecenoate (n-C14:1) + H+ + 2-Acyl-sn-glycero-3-phosphoglycerol (n-C14:1) | periplasm | - | SFxv_4250 | -
Phospholipase A2 (phosphatidylglycerol, n-C14:1) (periplasm) | H2O + Phosphatidylglycerol (ditetradec-7-enoyl, n-C14:1) → tetradecenoate (n-C14:1) + 1-Acyl-sn-glycero-3-phosphoglycerol (n-C14:1) + H+ | periplasm | - | SFxv_4250 | -
Lysophospholipase L1 (2-acylglycerophosphoglycerol, n-C14:1) (periplasm) | 1-Acyl-sn-glycero-3-phosphoglycerol (n-C14:1) + H2O → tetradecenoate (n-C14:1) + Glycerophosphoglycerol + H+ | periplasm | - | SFxv_0485 | -
cardiolipin synthase (periplasmic, n-C16:0) | 2 Phosphatidylglycerol (dihexadecanoyl, n-C16:0) ⇌ cardiolipin (tetrahexadecanoyl, n-C16:0) + Glycerol | periplasm | - | SFxv_0805 or SFxv_1423 | -
cardiolipin hydrolase (periplasm, n-C16:0) | H2O + cardiolipin (tetrahexadecanoyl, n-C16:0) → H+ + 1,2-dihexadecanoyl-sn-glycerol 3-phosphate + Phosphatidylglycerol (dihexadecanoyl, n-C16:0) | periplasm | - | - | -
Phosphatidate phosphatase (periplasmic, n-C16:0) | H2O + 1,2-dihexadecanoyl-sn-glycerol 3-phosphate → Phosphate + 1,2-Diacyl-sn-glycerol (dihexadecanoyl, n-C16:0) | periplasm | 3.1.3.4 | SFxv_1453 | -
Phospholipase A1 (phosphatidate, n-C16:0) (periplasm) | 1,2-dihexadecanoyl-sn-glycerol 3-phosphate + H2O → 2-hexadecanoyl-sn-glycerol 3-phosphate + Hexadecanoate (n-C16:0) | periplasm | 3.1.1.32 | SFxv_4250 | -
Phospholipase A2 (phosphatidate, n-C16:0) (periplasm) | H2O + 1,2-dihexadecanoyl-sn-glycerol 3-phosphate → 1-hexadecanoyl-sn-glycerol 3-phosphate + H+ + Hexadecanoate (n-C16:0) | periplasm | 3.1.1.4 | SFxv_4250 | -
Lysophospholipase L1 (2-acylglycerophosphotidate, n-C16:0) (periplasm) | H2O + 1-hexadecanoyl-sn-glycerol 3-phosphate → Glycerol 3-phosphate + H+ + Hexadecanoate (n-C16:0) | periplasm | 3.1.1.5 | SFxv_0485 | -
Phospholipase A1 (phosphatidylglycerol, n-C16:0) (periplasm) | H2O + Phosphatidylglycerol (dihexadecanoyl, n-C16:0) → Hexadecanoate (n-C16:0) + H+ + 2-Acyl-sn-glycero-3-phosphoglycerol (n-C16:0) | periplasm | - | SFxv_4250 | -
Phospholipase A2 (phosphatidylglycerol, n-C16:0) (periplasm) | H2O + Phosphatidylglycerol (dihexadecanoyl, n-C16:0) → 1-Acyl-sn-glycero-3-phosphoglycerol (n-C16:0) + Hexadecanoate (n-C16:0) + H+ | periplasm | - | SFxv_4250 | -
Lysophospholipase L1 (2-acylglycerophosphoglycerol, n-C16:0) (periplasm) | H2O + 1-Acyl-sn-glycero-3-phosphoglycerol (n-C16:0) → H+ + Hexadecanoate (n-C16:0) + Glycerophosphoglycerol | periplasm | - | SFxv_0485 | -
cardiolipin synthase (periplasmic, n-C16:1) | 2 Phosphatidylglycerol (dihexadec-9-enoyl, n-C16:1) ⇌ cardiolipin (tetrahexadec-9-enoyl, n-C16:1) + Glycerol | periplasm | - | SFxv_1423 or SFxv_0805 | -
cardiolipin hydrolase (periplasm, n-C16:1) | cardiolipin (tetrahexadec-9-enoyl, n-C16:1) + H2O → 1,2-dihexadec-9-enoyl-sn-glycerol 3-phosphate + H+ + Phosphatidylglycerol (dihexadec-9-enoyl, n-C16:1) | periplasm | - | - | -
Phosphatidate phosphatase (periplasmic, n-C16:1) | H2O + 1,2-dihexadec-9-enoyl-sn-glycerol 3-phosphate → Phosphate + 1,2-Diacyl-sn-glycerol (dihexadec-9-enoyl, n-C16:1) | periplasm | - | SFxv_1453 | -
Phospholipase A1 (phosphatidate, n-C16:1) (periplasm) | 1,2-dihexadec-9-enoyl-sn-glycerol 3-phosphate + H2O → Hexadecenoate (n-C16:1) + 2-hexadec-9-enoyl-sn-glycerol 3-phosphate | periplasm | - | SFxv_4250 | -
Phospholipase A2 (phosphatidate, n-C16:1) (periplasm) | H2O + 1,2-dihexadec-9-enoyl-sn-glycerol 3-phosphate → Hexadecenoate (n-C16:1) + 1-hexadec-9-enoyl-sn-glycerol 3-phosphate + H+ | periplasm | - | SFxv_4250 | -
Lysophospholipase L1 (2-acylglycerophosphotidate, n-C16:1) (periplasm) | H2O + 1-hexadec-9-enoyl-sn-glycerol 3-phosphate → Hexadecenoate (n-C16:1) + Glycerol 3-phosphate + H+ | periplasm | - | SFxv_0485 | -
Phospholipase A1 (phosphatidylglycerol, n-C16:1) (periplasm) | H2O + Phosphatidylglycerol (dihexadec-9-enoyl, n-C16:1) → Hexadecenoate (n-C16:1) + 2-Acyl-sn-glycero-3-phosphoglycerol (n-C16:1) + H+ | periplasm | - | SFxv_4250 | -
Phospholipase A2 (phosphatidylglycerol, n-C16:1) (periplasm) | H2O + Phosphatidylglycerol (dihexadec-9-enoyl, n-C16:1) → 1-Acyl-sn-glycero-3-phosphoglycerol (n-C16:1) + Hexadecenoate (n-C16:1) + H+ | periplasm | - | SFxv_4250 | -
Lysophospholipase L1 (2-acylglycerophosphoglycerol, n-C16:1) (periplasm) | 1-Acyl-sn-glycero-3-phosphoglycerol (n-C16:1) + H2O → Hexadecenoate (n-C16:1) + Glycerophosphoglycerol + H+ | periplasm | - | SFxv_0485 | -
cardiolipin synthase (periplasmic, n-C18:0) | 2 Phosphatidylglycerol (dioctadecanoyl, n-C18:0) ⇌ cardiolipin (tetraoctadecanoyl, n-C18:0) + Glycerol | periplasm | - | SFxv_0805 or SFxv_1423 | -
cardiolipin hydrolase (periplasm, n-C18:0) | H2O + cardiolipin (tetraoctadecanoyl, n-C18:0) → 1,2-dioctadecanoyl-sn-glycerol 3-phosphate + H+ + Phosphatidylglycerol (dioctadecanoyl, n-C18:0) | periplasm | - | - | -
Phosphatidate phosphatase (periplasmic, n-C18:0) | 1,2-dioctadecanoyl-sn-glycerol 3-phosphate + H2O → Phosphate + 1,2-Diacyl-sn-glycerol (dioctadecanoyl, n-C18:0) | periplasm | - | SFxv_1453 | -
Phospholipase A1 (phosphatidate, n-C18:0) (periplasm) | 1,2-dioctadecanoyl-sn-glycerol 3-phosphate + H2O → 2-octadecanoyl-sn-glycerol 3-phosphate + octadecanoate (n-C18:0) | periplasm | 3.1.1.32 | SFxv_4250 | -
Phospholipase A2 (phosphatidate, n-C18:0) (periplasm) | 1,2-dioctadecanoyl-sn-glycerol 3-phosphate + H2O → 1-octadecanoyl-sn-glycerol 3-phosphate + H+ + octadecanoate (n-C18:0) | periplasm | 3.1.1.4 | SFxv_4250 | -
Lysophospholipase L1 (2-acylglycerophosphotidate, n-C18:0) (periplasm) | 1-octadecanoyl-sn-glycerol 3-phosphate + H2O → Glycerol 3-phosphate + H+ + octadecanoate (n-C18:0) | periplasm | 3.1.1.5 | SFxv_0485 | -
Phospholipase A1 (phosphatidylglycerol, n-C18:0) (periplasm) | H2O + Phosphatidylglycerol (dioctadecanoyl, n-C18:0) → H+ + 2-Acyl-sn-glycero-3-phosphoglycerol (n-C18:0) + octadecanoate (n-C18:0) | periplasm | - | SFxv_4250 | -
Phospholipase A2 (phosphatidylglycerol, n-C18:0) (periplasm) | H2O + Phosphatidylglycerol (dioctadecanoyl, n-C18:0) → 1-Acyl-sn-glycero-3-phosphoglycerol (n-C18:0) + H+ + octadecanoate (n-C18:0) | periplasm | - | SFxv_4250 | -
Lysophospholipase L1 (2-acylglycerophosphoglycerol, n-C18:0) (periplasm) | H2O + 1-Acyl-sn-glycero-3-phosphoglycerol (n-C18:0) → Glycerophosphoglycerol + H+ + octadecanoate (n-C18:0) | periplasm | - | SFxv_0485 | -
cardiolipin synthase (periplasmic, n-C18:1) | 2 Phosphatidylglycerol (dioctadec-11-enoyl, n-C18:1) ⇌ cardiolipin (tetraoctadec-11-enoyl, n-C18:1) + Glycerol | periplasm | - | SFxv_0805 or SFxv_1423 | -
cardiolipin hydrolase (periplasm, n-C18:1) | cardiolipin (tetraoctadec-11-enoyl, n-C18:1) + H2O → Phosphatidylglycerol (dioctadec-11-enoyl, n-C18:1) + 1,2-dioctadec-11-enoyl-sn-glycerol 3-phosphate + H+ | periplasm | - | - | -
Phosphatidate phosphatase (periplasmic, n-C18:1) | 1,2-dioctadec-11-enoyl-sn-glycerol 3-phosphate + H2O → 1,2-Diacyl-sn-glycerol (dioctadec-11-enoyl, n-C18:1) + Phosphate | periplasm | - | SFxv_1453 | -
Phospholipase A1 (phosphatidate, n-C18:1) (periplasm) | 1,2-dioctadec-11-enoyl-sn-glycerol 3-phosphate + H2O → octadecenoate (n-C18:1) + 2-octadec-11-enoyl-sn-glycerol 3-phosphate | periplasm | - | SFxv_4250 | -
Phospholipase A2 (phosphatidate, n-C18:1) (periplasm) | 1,2-dioctadec-11-enoyl-sn-glycerol 3-phosphate + H2O → octadecenoate (n-C18:1) + 1-octadec-11-enoyl-sn-glycerol 3-phosphate + H+ | periplasm | - | SFxv_4250 | -
Lysophospholipase L1 (2-acylglycerophosphotidate, n-C18:1) (periplasm) | 1-octadec-11-enoyl-sn-glycerol 3-phosphate + H2O → octadecenoate (n-C18:1) + Glycerol 3-phosphate + H+ | periplasm | - | SFxv_0485 | -
Phospholipase A1 (phosphatidylglycerol, n-C18:1) (periplasm) | Phosphatidylglycerol (dioctadec-11-enoyl, n-C18:1) + H2O → octadecenoate (n-C18:1) + 2-Acyl-sn-glycero-3-phosphoglycerol (n-C18:1) + H+ | periplasm | - | SFxv_4250 | -
Phospholipase A2 (phosphatidylglycerol, n-C18:1) (periplasm) | Phosphatidylglycerol (dioctadec-11-enoyl, n-C18:1) + H2O → octadecenoate (n-C18:1) + H+ + 1-Acyl-sn-glycero-3-phosphoglycerol (n-C18:1) | periplasm | - | SFxv_4250 | -
Lysophospholipase L1 (2-acylglycerophosphoglycerol, n-C18:1) (periplasm) | H2O + 1-Acyl-sn-glycero-3-phosphoglycerol (n-C18:1) → octadecenoate (n-C18:1) + Glycerophosphoglycerol + H+ | periplasm | - | SFxv_0485 | -
phosphatidylglycerol phosphate phosphatase (periplasm, n-C14:0) | Phosphatidylglycerophosphate (ditetradecanoyl, n-C14:0) + H2O → Phosphate + Phosphatidylglycerol (ditetradecanoyl, n-C14:0) | periplasm | - | SFxv_0395 or SFxv_1453 | -
phosphatidylglycerol phosphate phosphatase (periplasm, n-C14:1) | H2O + Phosphatidylglycerophosphate (ditetradec-7-enoyl, n-C14:1) → Phosphatidylglycerol (ditetradec-7-enoyl, n-C14:1) + Phosphate | periplasm | - | SFxv_0395 or SFxv_1453 | -
phosphatidylglycerol phosphate phosphatase (periplasm, n-C16:0) | Phosphatidylglycerophosphate (dihexadecanoyl, n-C16:0) + H2O → Phosphate + Phosphatidylglycerol (dihexadecanoyl, n-C16:0) | periplasm | 3.1.3.27 | SFxv_0395 or SFxv_1453 | -
phosphatidylglycerol phosphate phosphatase (periplasm, n-C16:1) | Phosphatidylglycerophosphate (dihexadec-9-enoyl, n-C16:1) + H2O → Phosphate + Phosphatidylglycerol (dihexadec-9-enoyl, n-C16:1) | periplasm | 3.1.3.27 | SFxv_0395 or SFxv_1453 | -
phosphatidylglycerol phosphate phosphatase (periplasm, n-C18:0) | H2O + Phosphatidylglycerophosphate (dioctadecanoyl, n-C18:0) → Phosphate + Phosphatidylglycerol (dioctadecanoyl, n-C18:0) | periplasm | 3.1.3.27 | SFxv_0395 or SFxv_1453 | -
phosphatidylglycerol phosphate phosphatase (periplasm, n-C18:1) | H2O + Phosphatidylglycerophosphate (dioctadec-11-enoyl, n-C18:1) → Phosphatidylglycerol (dioctadec-11-enoyl, n-C18:1) + Phosphate | periplasm | 3.1.3.27 | SFxv_0395 or SFxv_1453 | -
Phospholipase A1 (phosphatidylethanolamine, n-C12:0) (periplasm) | phosphatidylethanolamine (didodecanoyl, n-C12:0) + H2O → Dodecanoate (n-C12:0) + H+ + 2-Acyl-sn-glycero-3-phosphoethanolamine (n-C12:0) | periplasm | - | SFxv_4250 | -
Phospholipase A1 (phosphatidylethanolamine, n-C14:0) (periplasm) | H2O + phosphatidylethanolamine (ditetradecanoyl, n-C14:0) → 2-Acyl-sn-glycero-3-phosphoethanolamine (n-C14:0) + H+ + tetradecanoate (n-C14:0) | periplasm | - | SFxv_4250 | -
Phospholipase A1 (phosphatidylethanolamine, n-C14:1) (periplasm) | phosphatidylethanolamine (ditetradec-7-enoyl, n-C14:1) + H2O → tetradecenoate (n-C14:1) + H+ + 2-Acyl-sn-glycero-3-phosphoethanolamine (n-C14:1) | periplasm | - | SFxv_4250 | -
Phospholipase A1 (phosphatidylethanolamine, n-C16:0) (periplasm) | phosphatidylethanolamine (dihexadecanoyl, n-C16:0) + H2O → 2-Acyl-sn-glycero-3-phosphoethanolamine (n-C16:0) + H+ + Hexadecanoate (n-C16:0) | periplasm | 3.1.1.32 | SFxv_4250 | -
Phospholipase A1 (phosphatidylethanolamine, n-C16:1) (periplasm) | phosphatidylethanolamine (dihexadec-9enoyl, n-C16:1) + H2O → 2-Acyl-sn-glycero-3-phosphoethanolamine (n-C16:1) + Hexadecenoate (n-C16:1) + H+ | periplasm | - | SFxv_4250 | -
Phospholipase A1 (phosphatidylethanolamine, n-C18:0) (periplasm) | phosphatidylethanolamine (dioctadecanoyl, n-C18:0) + H2O → 2-Acyl-sn-glycero-3-phosphoethanolamine (n-C18:0) + H+ + octadecanoate (n-C18:0) | periplasm | 3.1.1.32 | SFxv_4250 | -
Phospholipase A1 (phosphatidylethanolamine, n-C18:1) (periplasm) | phosphatidylethanolamine (dioctadec-11-enoyl, n-C18:1) + H2O → octadecenoate (n-C18:1) + H+ + 2-Acyl-sn-glycero-3-phosphoethanolamine (n-C18:1) | periplasm | - | SFxv_4250 | -
Phospholipase A2 (phosphatidylethanolamine, n-C12:0) (periplasm) | phosphatidylethanolamine (didodecanoyl, n-C12:0) + H2O → Dodecanoate (n-C12:0) + H+ + 1-Acyl-sn-glycero-3-phosphoethanolamine (n-C12:0) | periplasm | - | SFxv_4250 | -
Lysophospholipase L1 (2-acylglycerophosphoethanolamine, n-C12:0) (periplasm) | H2O + 1-Acyl-sn-glycero-3-phosphoethanolamine (n-C12:0) → Dodecanoate (n-C12:0) + sn-Glycero-3-phosphoethanolamine + H+ | periplasm | - | SFxv_0485 | -
Glycerophosphodiester phosphodiesterase (Glycerophosphoethanolamine) | H2O + sn-Glycero-3-phosphoethanolamine → Glycerol 3-phosphate + H+ + Ethanolamine | periplasm | 3.1.4.2, 3.1.4.46 | SFxv_2562 | -
Phospholipase A2 (phosphatidylethanolamine, n-C14:0) (periplasm) | H2O + phosphatidylethanolamine (ditetradecanoyl, n-C14:0) → 1-Acyl-sn-glycero-3-phosphoethanolamine (n-C14:0) + H+ + tetradecanoate (n-C14:0) | periplasm | - | SFxv_4250 | -
Lysophospholipase L1 (2-acylglycerophosphoethanolamine, n-C14:0) (periplasm) | 1-Acyl-sn-glycero-3-phosphoethanolamine (n-C14:0) + H2O → sn-Glycero-3-phosphoethanolamine + H+ + tetradecanoate (n-C14:0) | periplasm | - | SFxv_0485 | -
Phospholipase A2 (phosphatidylethanolamine, n-C14:1) (periplasm) | phosphatidylethanolamine (ditetradec-7-enoyl, n-C14:1) + H2O → tetradecenoate (n-C14:1) + H+ + 1-Acyl-sn-glycero-3-phosphoethanolamine (n-C14:1) | periplasm | - | SFxv_4250 | -
Lysophospholipase L1 (2-acylglycerophosphoethanolamine, n-C14:1) (periplasm) | H2O + 1-Acyl-sn-glycero-3-phosphoethanolamine (n-C14:1) → tetradecenoate (n-C14:1) + sn-Glycero-3-phosphoethanolamine + H+ | periplasm | - | SFxv_0485 | -
Phospholipase A2 (phosphatidylethanolamine, n-C16:0) (periplasm) | phosphatidylethanolamine (dihexadecanoyl, n-C16:0) + H2O → 1-Acyl-sn-glycero-3-phosphoethanolamine (n-C16:0) + H+ + Hexadecanoate (n-C16:0) | periplasm | - | SFxv_4250 | -
Lysophospholipase L1 (2-acylglycerophosphoethanolamine, n-C16:0) (periplasm) | 1-Acyl-sn-glycero-3-phosphoethanolamine (n-C16:0) + H2O → sn-Glycero-3-phosphoethanolamine + H+ + Hexadecanoate (n-C16:0) | periplasm | - | SFxv_0485 | -
Phospholipase A2 (phosphatidylethanolamine, n-C16:1) (periplasm) | phosphatidylethanolamine (dihexadec-9enoyl, n-C16:1) + H2O → Hexadecenoate (n-C16:1) + 1-Acyl-sn-glycero-3-phosphoethanolamine (n-C16:1) + H+ | periplasm | - | SFxv_4250 | -
Lysophospholipase L1 (2-acylglycerophosphoethanolamine, n-C16:1) (periplasm) | H2O + 1-Acyl-sn-glycero-3-phosphoethanolamine (n-C16:1) → Hexadecenoate (n-C16:1) + H+ + sn-Glycero-3-phosphoethanolamine | periplasm | - | SFxv_0485 | -
Phospholipase A2 (phosphatidylethanolamine, n-C18:0) (periplasm) | phosphatidylethanolamine (dioctadecanoyl, n-C18:0) + H2O → 1-Acyl-sn-glycero-3-phosphoethanolamine (n-C18:0) + H+ + octadecanoate (n-C18:0) | periplasm | - | SFxv_4250 | -
Lysophospholipase L1 (2-acylglycerophosphoethanolamine, n-C18:0) (periplasm) | 1-Acyl-sn-glycero-3-phosphoethanolamine (n-C18:0) + H2O → sn-Glycero-3-phosphoethanolamine + H+ + octadecanoate (n-C18:0) | periplasm | - | SFxv_0485 | -
Phospholipase A2 (phosphatidylethanolamine, n-C18:1) (periplasm) | phosphatidylethanolamine (dioctadec-11-enoyl, n-C18:1) + H2O → octadecenoate (n-C18:1) + 1-Acyl-sn-glycero-3-phosphoethanolamine (n-C18:1) + H+ | periplasm | - | SFxv_4250 | -
Lysophospholipase L1 (2-acylglycerophosphoethanolamine, n-C18:1) (periplasm) | H2O + 1-Acyl-sn-glycero-3-phosphoethanolamine (n-C18:1) → octadecenoate (n-C18:1) + sn-Glycero-3-phosphoethanolamine + H+ | periplasm | - | SFxv_0485 | -